Cell wall biosynthesis in Escherichia coli STEC 7v
Subsystem of AGORA2 Escherichia coli STEC 7v, a genome-scale metabolic model of Escherichia coli STEC 7v, version 2.01. It holds 36 reactions and 22 genes.

1. Ethanolamine ammonia-lyase, EC 4.3.1.7
   Ethanolamine → Acetaldehyde + Ammonium  (cytosol)
   Genes: ECSTEC7V_RS14810 or ECSTEC7V_RS14805

2. glucosamine-1-phosphate N-acetyltransferase, EC 2.3.1.157
   Acetyl-CoA + D-Glucosamine 1-phosphate → N-Acetyl-D-glucosamine 1-phosphate + Coenzyme A + proton  (cytosol)
   Genes: 754082.3.4312_5_4.peg

3. glutamine synthetase (uaaAgld), EC 6.3.1.2
   ATP + Ammonium + Undecaprenyl-diphospho-N-acetylmuramoyl-(N-acetylglucosamine)-L-alanyl-D-glutamyl-L-lysyl-D-alanyl-D-alanine → ADP + proton + hydrogenphosphate + Undecaprenyl-diphospho-N-acetylmuramoyl-(N-acetylglucosamine)-L-alanyl-D-glutaminyl-L-lysyl-D-alanyl-D-alanine  (cytosol)
   Genes: ECSTEC7V_RS22915

4. 3-hydroxybutyryl-CoA dehydrogenase, EC 1.1.1.157
   3-hydroxyadipyl-CoA + Nicotinamide adenine dinucleotide → 2 proton + Nicotinamide adenine dinucleotide - reduced + 3-Oxoadipyl-CoA  (cytosol)

5. Hexadecanoyl(palmitoyl)-glycerol-3-phosphate O-acyltransferase
   Glycerol 3-phosphate + fa6coa,Iso-C16:0 CoA Isohexadecanoyl-CoA ⇌ 1-hexadecanoyl-sn-glycerol 3-phosphate + Coenzyme A  (cytosol)
   Genes: ECSTEC7V_RS23915 or (ECSTEC7V_RS09030 and ECSTEC7V_RS18530)

6. phosphoglucosamine mutase, EC 5.4.2.10
   D-Glucosamine 1-phosphate ⇌ D-Glucosamine 6-phosphate  (cytosol)
   Genes: 754082.3.3713_3.peg

7. Stearoyl-glycerol-3-phosphate O-acyltransferase
   Glycerol 3-phosphate + Stearoyl-CoA (n-C18:0CoA) → 1-octadecanoyl-sn-glycerol 3-phosphate + Coenzyme A  (cytosol)
   Genes: ECSTEC7V_RS23915 or (ECSTEC7V_RS18530 and ECSTEC7V_RS09030)

8. Tetradecanoyl-CoA(myristoyl)-glycerol-3-phosphate O-acyltransferase
   Glycerol 3-phosphate + Tetradecanoyl-CoA (n-C14:0CoA) ⇌ 1-tetradecanoyl-sn-glycerol 3-phosphate + Coenzyme A  (cytosol)
   Genes: ECSTEC7V_RS23915 or (ECSTEC7V_RS18530 and ECSTEC7V_RS09030)

9. dTDP-4-amino-4,6-dideoxy-D-glucose transaminase, EC 2.6.1.59
   dTDP-4-dehydro-6-deoxy-alpha-D-glucose(2-) + L-glutamate → 2-Oxoglutarate + dTDP-4-amino-4,6-dideoxy-D-galactose  (cytosol)
   Genes: ECSTEC7V_RS22445

10. dTDP-4-amino-4,6-dideoxy-D-glucose acetyltransferase, EC 2.3.1.210
   Acetyl-CoA + dTDP-4-amino-4,6-dideoxy-D-galactose → Coenzyme A + dTDP-4-acetamido-4,6-dideoxy-D-galactose + proton  (cytosol)
   Genes: ECSTEC7V_RS22440

11. DTDP-4-Dehydrorhamnose 3, 5-Epimerase, EC 5.1.3.13
   dTDP-4-dehydro-6-deoxy-alpha-D-glucose(2-) → dTDP-4-dehydro-6-deoxy-L-mannose(2-)  (cytosol)
   Genes: ECSTEC7V_RS12215

12. myristoyl-lipoteichoic acid synthesis (n=24), linked, N-acetylglucosamine substituted, EC 2.7.8.-
   Myristoyllipoteichoic acid (n=24), linked, unsubstituted + 24 UDP-N-acetyl-alpha-D-glucosamine(2-) ⇌ 24 proton + Myristoyllipoteichoic acid (n=24), linked, N-acetyl-D-glucosamine + 24 UDP  (cytosol)
   Genes: ECSTEC7V_RS22410

13. palmitoyl-lipoteichoic acid synthesis (n=24), linked, N-acetylglucosamine substituted, EC 2.7.8.-
   Palmitoyllipoteichoic acid (n=24), linked, unsubstituted + 24 UDP-N-acetyl-alpha-D-glucosamine(2-) ⇌ 24 proton + Palmitoyllipoteichoic acid (n=24), linked, N-acetyl-D-glucosamine + 24 UDP  (cytosol)
   Genes: ECSTEC7V_RS22410

14. stearoyl-lipoteichoic acid synthesis (n=24), linked, N-acetylglucosamine substituted, EC 2.7.8.-
   Stearoyllipoteichoic acid (n=24), linked, unsubstituted + 24 UDP-N-acetyl-alpha-D-glucosamine(2-) ⇌ 24 proton + Stearoyllipoteichoic acid (n=24), linked, N-acetyl-D-glucosamine + 24 UDP  (cytosol)
   Genes: ECSTEC7V_RS22410

15. anteisopentadecanoyl-lipoteichoic acid synthesis (n=24), linked, N-acetylglucosamine substituted, EC 2.7.8.-
   Anteisopentadecanoyllipoteichoic acid (n=24), linked, unsubstituted + 24 UDP-N-acetyl-alpha-D-glucosamine(2-) ⇌ Anteisopentadecanoyllipoteichoic acid (n=24), linked, N-acetyl-D-glucosamine + 24 proton + 24 UDP  (cytosol)
   Genes: ECSTEC7V_RS22410

16. anteisoheptadecanoyl-lipoteichoic acid synthesis (n=24), linked, N-acetylglucosamine substituted, EC 2.7.8.-
   Anteisoheptadecanoyllipoteichoic acid (n=24), linked, unsubstituted + 24 UDP-N-acetyl-alpha-D-glucosamine(2-) ⇌ Anteisoheptadecanoyllipoteichoic acid (n=24), linked, N-acetyl-D-glucosamine + 24 proton + 24 UDP  (cytosol)
   Genes: ECSTEC7V_RS22410

17. isotetradecanoyl-lipoteichoic acid synthesis (n=24), linked, N-acetylglucosamine substituted, EC 2.7.8.-
   Isotetradecanoyllipoteichoic acid (n=24), linked, unsubstituted + 24 UDP-N-acetyl-alpha-D-glucosamine(2-) ⇌ 24 proton + Isotetradecanoyllipoteichoic acid (n=24), linked, N-acetyl-D-glucosamine + 24 UDP  (cytosol)
   Genes: ECSTEC7V_RS22410

18. isopentadecanoyl-lipoteichoic acid synthesis (n=24), linked, N-acetylglucosamine substituted, EC 2.7.8.-
   Isopentadecanoyllipoteichoic acid (n=24), linked, unsubstituted + 24 UDP-N-acetyl-alpha-D-glucosamine(2-) ⇌ 24 proton + Isopentadecanoyllipoteichoic acid (n=24), linked, N-acetyl-D-glucosamine + 24 UDP  (cytosol)
   Genes: ECSTEC7V_RS22410

19. isohexadecanoyl-lipoteichoic acid synthesis (n=24), linked, N-acetylglucosamine substituted, EC 2.7.8.-
   Isohexadecanoyllipoteichoic acid (n=24), linked, unsubstituted + 24 UDP-N-acetyl-alpha-D-glucosamine(2-) ⇌ 24 proton + Isohexadecanoyllipoteichoic acid (n=24), linked, N-acetyl-D-glucosamine + 24 UDP  (cytosol)
   Genes: ECSTEC7V_RS22410

20. isoheptadecanoyl-lipoteichoic acid synthesis (n=24), linked, N-acetylglucosamine substituted, EC 2.7.8.-
   Isoheptadecanoyllipoteichoic acid (n=24), linked, unsubstituted + 24 UDP-N-acetyl-alpha-D-glucosamine(2-) ⇌ 24 proton + Isoheptadecanoyllipoteichoic acid (n=24), linked, N-acetyl-D-glucosamine + 24 UDP  (cytosol)
   Genes: ECSTEC7V_RS22410

21. UDP-N-acetylenolpyruvoylglucosamine reductase, EC 1.1.1.158
   proton + Nicotinamide adenine dinucleotide phosphate - reduced + UDP-N-acetyl-3-O-(1-carboxyvinyl)-D-glucosamine → Nicotinamide adenine dinucleotide phosphate + UDP-N-acetylmuramate  (cytosol)
   Genes: ECSTEC7V_RS23530

22. UDP-N-acetylmuramoyl-L-alanine synthetase, EC 6.3.2.8
   L-alanine + ATP + UDP-N-acetylmuramate → ADP + proton + hydrogenphosphate + UDP-N-acetylmuramoyl-L-alanine  (cytosol)
   Genes: ECSTEC7V_RS00595

23. UDP-N-acetylmuramoyl-L-alanyl-D-glutamate synthetase, EC 6.3.2.9
   ATP + D-Glutamate + UDP-N-acetylmuramoyl-L-alanine → ADP + proton + hydrogenphosphate + UDP-N-acetylmuramoyl-L-alanyl-D-glutamate  (cytosol)
   Genes: ECSTEC7V_RS00580

24. UDP-N-acetylmuramoyl-L-alanyl-D-glutamyl-meso-2,6-diaminopimelate synthetase, EC 6.3.2.13
   meso-2,6-Diaminoheptanedioate + ATP + UDP-N-acetylmuramoyl-L-alanyl-D-glutamate → ADP + proton + hydrogenphosphate + UDP-N-acetylmuramoyl-L-alanyl-D-gamma-glutamyl-meso-2,6-diaminopimelate  (cytosol)
   Genes: ECSTEC7V_RS00565

25. UDP-N-acetylmuramoyl-L-alanyl-D-glutamyl-meso-2,6-diaminopimeloyl-D-alanyl-D-alanine synthetase, EC 6.3.2.15
   D-Alanyl-D-alanine + ATP + UDP-N-acetylmuramoyl-L-alanyl-D-gamma-glutamyl-meso-2,6-diaminopimelate → ADP + proton + hydrogenphosphate + UDP-N-acetylmuramoyl-L-alanyl-D-glutamyl-meso-2,6-diaminopimeloyl-D-alanyl-D-alanine  (cytosol)

26. phospho-N-acetylmuramoyl-pentapeptide-transferase (meso-2,6-diaminopimelate), EC 2.7.8.13
   Undecaprenyl phosphate + UDP-N-acetylmuramoyl-L-alanyl-D-glutamyl-meso-2,6-diaminopimeloyl-D-alanyl-D-alanine → Undecaprenyl-diphospho-N-acetylmuramoyl-L-alanyl-D-glutamyl-meso-2,6-diaminopimeloyl-D-alanyl-D-alanine + UMP  (cytosol)
   Genes: ECSTEC7V_RS00575

27. UDP-N-acetylglucosamine-N-acetylmuramyl-(pentapeptide)pyrophosphoryl-undecaprenol N-acetylglucosamine transferase, EC 2.4.1.227
   UDP-N-acetyl-alpha-D-glucosamine(2-) + Undecaprenyl-diphospho-N-acetylmuramoyl-L-alanyl-D-glutamyl-meso-2,6-diaminopimeloyl-D-alanyl-D-alanine → proton + Undecaprenyl-diphospho-N-acetylmuramoyl-(N-acetylglucosamine)-L-ala-D-glu-meso-2,6-diaminopimeloyl-D-ala-D-ala + UDP  (cytosol)
   Genes: ECSTEC7V_RS00590

28. glutamine synthetase (uaagmda), EC 6.3.1.2
   ATP + Ammonium + Undecaprenyl-diphospho-N-acetylmuramoyl-(N-acetylglucosamine)-L-ala-D-glu-meso-2,6-diaminopimeloyl-D-ala-D-ala → ADP + proton + hydrogenphosphate + Undecaprenyl-diphospho-N-acetylmuramoyl-(N-acetylglucosamine)-L-alanyl-D-glutaminyl-meso-2,6-diaminopimeloyl-D-alanyl-D-alanine  (cytosol)
   Genes: ECSTEC7V_RS22915

29. Peptidoglycan subunit synthesis
   Peptidoglycan polymer (n-1 subunits) + proton + Undecaprenyl-diphospho-N-acetylmuramoyl-(N-acetylglucosamine)-L-ala-D-glu-meso-2,6-diaminopimeloyl-D-ala-D-ala → Peptidoglycan polymer (n subunits) + Carbon dioxide + Undecaprenyl diphosphate  (cytosol)
   Genes: ECSTEC7V_RS00890

30. undecaprenyl-diphosphatase, EC 3.6.1.27
   Water + Undecaprenyl diphosphate → proton + hydrogenphosphate + Undecaprenyl phosphate  (cytosol)
   Genes: ECSTEC7V_RS18520

31. UDP-N-acetylglucosamine:undecaprenylphosphate N-acetylglucosamine -1-phosphate transferase, EC 2.7.8.33
   UDP-N-acetyl-alpha-D-glucosamine(2-) + Undecaprenyl phosphate → UMP + Undecaprenyl diphospho N-acetyl-glucosamine  (cytosol)
   Genes: ECSTEC7V_RS22410

32. phospho-N-acetylmuramoyl-pentapeptide-transferase (gamma-glutamate), EC 2.7.8.13
   UDP-N-acetylmuramoyl-L-alanyl-gamma-D-glutamyl-L-lysyl-D-alanyl-D-alanine + Undecaprenyl phosphate → Undecaprenyl-diphospho-N-acetylmuramoyl-L-alanyl-gamma-D-glutamyl-L-lysyl-D-alanyl-D-alanine + UMP  (cytosol)
   Genes: ECSTEC7V_RS00575

33. UDP-N-acetylglucosamine-N-acetylmuramyl-(pentapeptide)pyrophosphoryl-undecaprenol N-acetylglucosamine transferase, EC 2.4.1.227
   Undecaprenyl-diphospho-N-acetylmuramoyl-L-alanyl-gamma-D-glutamyl-L-lysyl-D-alanyl-D-alanine + UDP-N-acetyl-alpha-D-glucosamine(2-) → proton + Undecaprenyl-diphospho-N-acetylmuramoyl-(N-acetylglucosamine)-L-alanyl-gamma-D-glutamyl-L-lysyl-D-alanyl-D-alanine + UDP  (cytosol)
   Genes: ECSTEC7V_RS00590

34. glutamine synthetase (uaaGgla), EC 6.3.1.2
   ATP + Ammonium + Undecaprenyl-diphospho-N-acetylmuramoyl-(N-acetylglucosamine)-L-alanyl-gamma-D-glutamyl-L-lysyl-D-alanyl-D-alanine → ADP + proton + hydrogenphosphate + Undecaprenyl-diphospho-N-acetylmuramoyl-(N-acetylglucosamine)-L-alanyl-D-isoglutaminyl-L-lysyl-D-alanyl-D-alanine  (cytosol)
   Genes: ECSTEC7V_RS22915

35. Undecaprenyl diphosphate synthase, EC 2.5.1.31
   Farnesyl diphosphate + 8 Isopentenyl diphosphate → 8 Diphosphate + Undecaprenyl diphosphate  (cytosol)
   Genes: ECSTEC7V_RS01010

36. URFGTT, EC 2.1.1.-
   2-Octaprenyl-6-methoxy-1,4-benzoquinone + S-Adenosyl-L-methionine → 2-Octaprenyl-3-methyl-6-methoxy-1,4-benzoquinone + S-Adenosyl-L-homocysteine + proton  (cytosol)
   Genes: 754082.3.4416_13.peg

Genes: ECSTEC7V_RS22410, ECSTEC7V_RS14810, ECSTEC7V_RS14805, 754082.3.4312_5_4.peg, ECSTEC7V_RS22915, ECSTEC7V_RS23915, ECSTEC7V_RS09030, ECSTEC7V_RS18530, ECSTEC7V_RS00575, ECSTEC7V_RS00890, 754082.3.3713_3.peg, ECSTEC7V_RS22440, ECSTEC7V_RS22445, ECSTEC7V_RS12215, ECSTEC7V_RS00565, ECSTEC7V_RS00590, ECSTEC7V_RS00580, ECSTEC7V_RS00595, ECSTEC7V_RS23530, ECSTEC7V_RS18520, ECSTEC7V_RS01010, 754082.3.4416_13.peg